Fructose and mannose metabolism in an organism or community that the file does not name
Subsystem of Nwino SBML fbc format (chaplenf/microBiome-v2.1), a genome-scale metabolic model of an organism or community that the file does not name. It holds 5 reactions and 3 genes.
The model file names no subsystems; reactions are grouped by the subsystem or pathway that their identifiers have in BiGG, VMH, KEGG or MetaCyc, so a group may be only a fragment of its pathway.

1. GDP-L-fucose:NADP+ 4-oxidoreductase (3,5-epimerizing), EC 1.1.1.271
   NADP + GDP-L-fucose <=> NADPH + H+ + GDP-4-dehydro-D-rhamnose  (cytosol)

2. D-Mannose 6-phosphate 1,6-phosphomutase, EC 5.4.2.8
   D-mannose-6-phosphate <=> D-Mannose1-phosphate  (cytosol)
   Genes: peg__SBML_DOT__830 [peg_._830]

3. GDP:D-mannose-1-phosphate guanylyltransferase, EC 2.7.7.22
   GDP + D-Mannose1-phosphate <=> Phosphate + H+ + GDP-mannose  (cytosol)
   Genes: peg__SBML_DOT__1777 [peg_._1777]

4. GDPmannose 4,6-hydro-lyase, EC 4.2.1.47
   GDP-mannose => H2O + GDP-4-dehydro-D-rhamnose  (cytosol)

5. D-Fructose 1-phosphate D-glyceraldehyde-3-phosphate-lyase, EC 4.1.2.13
   D-fructose-1-phosphate <=> Glycerone-phosphate + D-Glyceraldehyde  (cytosol)
   Genes: peg__SBML_DOT__2295 [peg_._2295]